One subsystem of EMBL GEMs Intestinibacter bartlettii DSM 16795, a genome-scale metabolic model of Intestinibacter bartlettii DSM 16795: 14 reactions and 17 genes.
The model file names no subsystems; reactions are grouped by the subsystem or pathway that their identifiers have in BiGG, VMH, KEGG or MetaCyc, so a group may be only a fragment of its pathway.

1. Aspartate kinase, EC 2.7.2.4
   L-Aspartate + ATP <-> 4-Phospho-L-aspartate + ADP  (cytosol)
   Genes: NQ514_RS07735 [WP_007287053_1] or dapG [WP_007287244_1]

2. Aspartate-semialdehyde dehydrogenase, EC 1.2.1.11
   L-Aspartate 4-semialdehyde + NADP+ + Phosphate <-> 4-Phospho-L-aspartate + H+ + NADPH  (cytosol)
   Genes: NQ514_RS03600 [WP_007285529_1]

3. L-allo-threonine dehydrogenase, EC 1.1.1.381
   L-Allo-threonine + NADP+ <-> L-2-Amino-3-oxobutanoate + H+ + NADPH  (cytosol)

4. Homoserine dehydrogenase (NADPH), EC 1.1.1.3
   L-Homoserine + NADP+ <-> L-Aspartate 4-semialdehyde + H+ + NADPH  (cytosol)
   Genes: NQ514_RS08975 [WP_007286777_1] or NQ514_RS07695 [WP_007287061_1]

5. Dihydrodipicolinate synthase
   L-Aspartate 4-semialdehyde + Pyruvate -> 2,3-Dihydrodipicolinate + H+ + 2 H2O  (cytosol)
   Genes: dapA [WP_007287548_1]

6. Dihydrodipicolinate reductase (NADPH), EC 1.3.1.26
   2,3-Dihydrodipicolinate + H+ + NADPH -> NADP+ + 2,3,4,5-Tetrahydrodipicolinate  (cytosol)
   Genes: WP_039905233.1

7. Tetrahydrodipicolinate succinylase, EC 2.3.1.117
   H2O + Succinyl-CoA + 2,3,4,5-Tetrahydrodipicolinate -> CoA + N-Succinyl-2-L-amino-6-oxoheptanedioate  (cytosol)
   Genes: dapD [WP_007285526_1]

8. Succinyldiaminopimelate transaminase, EC 2.6.1.17
   2-Oxoglutarate + N-Succinyl-LL-2,6-diaminoheptanedioate <-> L-Glutamate + N-Succinyl-2-L-amino-6-oxoheptanedioate  (cytosol)
   Genes: NQ514_RS04910 [WP_007286023_1] or NQ514_RS13730 [WP_007286493_1]

9. Homoserine kinase, EC 2.7.1.39
   ATP + L-Homoserine -> ADP + H+ + O-Phospho-L-homoserine  (cytosol)
   Genes: thrB [WP_007287120_1]

10. Threonine synthase, EC 4.2.3.1
   H2O + O-Phospho-L-homoserine -> Phosphate + L-Threonine  (cytosol)
   Genes: thrC [WP_007287119_1]

11. Succinyl-diaminopimelate desuccinylase, EC 3.5.1.18
   H2O + N-Succinyl-LL-2,6-diaminoheptanedioate -> LL-2,6-Diaminoheptanedioate + Succinate  (cytosol)
   Genes: NQ514_RS02880 [WP_007285714_1]

12. Diaminopimelate epimerase, EC 5.1.1.7
   LL-2,6-Diaminoheptanedioate <-> Meso-2,6-Diaminoheptanedioate  (cytosol)
   Genes: dapF [WP_007286546_1]

13. Diaminopimelate decarboxylase, EC 4.1.1.20
   Meso-2,6-Diaminoheptanedioate + H+ -> CO2 + L-Lysine  (cytosol)
   Genes: lysA [WP_007287052_1] or NQ514_RS11380 [WP_007287505_1]

14. Lysine decarboxylase, EC 4.1.1.18
   H+ + L-Lysine -> 1,5-Diaminopentane + CO2  (cytosol)
   Genes: NQ514_RS00365 [WP_007287580_1]

Genes: NQ514_RS03600, NQ514_RS07735, dapG, lysA, NQ514_RS11380, dapF, WP_039905233.1, dapA, NQ514_RS08975, NQ514_RS07695, thrB, NQ514_RS00365, NQ514_RS02880, NQ514_RS04910, NQ514_RS13730, dapD, thrC

Subsystem: Threonine and Lysine Metabolism